blankName (saracardoso/Metabolic_Models): Inositol phosphate metabolism
Organism: Homo sapiens
87 reactions and 108 genes.

1. MAR07654, EC 2.7.4.21
   5-pp-inspP5 + H2O → H+ + myo-inositol-hexakisphosphate + Pi  (nucleus)
   Genes: IP6K2 or PPIP5K2 or IP6K3 or PPIP5K1 or IP6K1 Closed in the default model.

2. MAR08800, EC 2.7.1.151
   1D-myo-inositol-1,3,4,6-tetrakisphosphate + ATP → 1D-myo-inositol-1,3,4,5,6-pentakisphosphate + ADP + H+  (nucleus)
   Genes: IPMK Closed in the default model.

3. MAR08836, EC 2.7.4.21
   1D-myo-inositol-bisdiphosphate-tetrakisphosphate + 2 H2O → 1D-myo-inositol-1,3,4,5,6-pentakisphosphate + H+ + Pi + PPi  (nucleus)
   Genes: IP6K2 or PPIP5K2 or IP6K3 or PPIP5K1 or IP6K1 Closed in the default model.

4. MAR00663, EC 3.1.4.11
   H2O + PI pool → 1,2-diacylglycerol-LD-PI pool + H+ + inositol-1-phosphate  (cytosol)
   Genes: PLCB4 or PLCH1 or PLCD4 or PLCL1 or PLCG1 or PLCB2 or PLCE1 or PLCZ1 or PLCH2 or PLCB3 or PLCL2 or PLCD3 or PLCB1 or PLCD1 or PLCG2 or PLCXD2
   Evidence: PMID 11509606, 7356635 Closed in the default model.

5. MAR04308, EC 5.5.1.4
   inositol-1-phosphate → glucose-6-phosphate  (cytosol)
   Genes: ISYNA1
   Evidence: PMID 12941308 Closed in the default model.

6. MAR06572, EC 5.5.1.4
   glucose-6-phosphate → 1D-myo-inositol-3-phosphate  (cytosol)
   Genes: ISYNA1 Closed in the default model.

7. MAR06571, EC 3.1.3.25
   1D-myo-inositol-3-phosphate + H2O → inositol + Pi  (cytosol)
   Genes: BPNT2 or IMPA1 or IMPA2 Closed in the default model.

8. MAR06539, EC 1.13.99.1
   inositol + O2 → glucuronate + H+ + H2O  (cytosol)
   Genes: MIOX
   Evidence: PMID 15504367, 2226462, 6822903 Closed in the default model.

9. MAR06540, EC 3.1.3.25
   H2O + inositol-1-phosphate → inositol + Pi  (cytosol)
   Genes: BPNT2 or IMPA1 or IMPA2
   Evidence: PMID 1319157, 2829849, 2906139, 2999094 Closed in the default model.

10. MAR06542, EC 2.7.1.137
   ATP + PI pool → 1-phosphatidyl-1D-myo-inositol-3-phosphate + ADP + H+  (cytosol)
   Genes: PIK3C3 Closed in the default model.

11. MAR06543, EC 3.1.3.64
   1-phosphatidyl-1D-myo-inositol-3-phosphate + H2O → PI pool + Pi  (cytosol)
   Genes: MTMR12 or MTM1
   Evidence: PMID 7556092 Closed in the default model.

12. MAR06546, EC 2.7.1.67
   ATP + PI pool → 1-phosphatidyl-1D-myo-inositol-4-phosphate + ADP + H+  (cytosol)
   Genes: PI4K2B or PI4KB or PI4K2A or PI4KA
   Evidence: PMID 7556092 Closed in the default model.

13. MAR06547, EC 3.1.3.-
   1-phosphatidyl-1D-myo-inositol-4-phosphate + H2O → PI pool + Pi  (cytosol)
   Genes: MTMR7 or PHPT1 or MTMR1 or MTMR2 or MTMR8 or TNS2 or NT5DC3 or FIG4 or PLPPR5 or NT5C or SGPP1 or CTDSPL2 or PTPRQ or MTMR6 or DUSP11 or PTPDC1 or PLPP7 or SGPP2 or MTMR14 or INPPL1 or PMPCA or INPP5F or NT5M or PLPP6 or SACM1L or MDP1
   Evidence: PMID 7556092 Closed in the default model.

14. MAR06579, EC 2.7.1.68
   ATP + PI pool → 1-phosphatidyl-1D-myo-inositol-5-phosphate + ADP + H+  (cytosol)
   Genes: PIP5K1B or PIP5K1A or PIP5KL1 or PIP5K1C
   Evidence: PMID 9211928, 10231032, 11493657, 10358929 Closed in the default model.

15. MAR06554, EC 2.7.1.149
   1-phosphatidyl-1D-myo-inositol-5-phosphate + ATP → ADP + H+ + phosphatidylinositol-4,5-bisphosphate  (cytosol)
   Genes: PIP4K2A or PIP4K2C or PIP4K2B
   Evidence: PMID 9356448, 7567999, 11756679, 9295334, 7567999, 11756679, 9356448, 7556092 Closed in the default model.

16. MAR06552, EC 3.1.3.36
   H2O + phosphatidylinositol-4,5-bisphosphate → 1-phosphatidyl-1D-myo-inositol-4-phosphate + Pi  (cytosol)
   Genes: SYNJ2 or OCRL or INPP5E or SYNJ1 or INPP5B Closed in the default model.

17. MAR06548, EC 2.7.1.154
   1-phosphatidyl-1D-myo-inositol-4-phosphate + ATP → 1-phosphatidyl-1D-myo-inositol-3,4-bisphosphate + ADP + H+  (cytosol)
   Genes: (PIK3C2A and PIK3C2B) or PIK3C2G or PIK3R5 Closed in the default model.

18. MAR06549, EC 3.1.3.66
   1-phosphatidyl-1D-myo-inositol-3,4-bisphosphate + H2O → 1-phosphatidyl-1D-myo-inositol-3-phosphate + Pi  (cytosol)
   Genes: INPP4A or INPP4B Closed in the default model.

19. MAR06544, EC 2.7.1.150
   1-phosphatidyl-1D-myo-inositol-3-phosphate + ATP → 1-phosphatidyl-myo-inositol-3,5-bisphosphate + ADP + H+  (cytosol)
   Genes: PIKFYVE
   Evidence: PMID 9211928, 10231032, 11493657, 10358929

20. MAR06545, EC 3.1.3.-
   1-phosphatidyl-myo-inositol-3,5-bisphosphate + H2O → 1-phosphatidyl-1D-myo-inositol-3-phosphate + Pi  (cytosol)
   Genes: MTMR7 or PHPT1 or MTMR1 or MTMR2 or MTMR8 or TNS2 or NT5DC3 or FIG4 or PLPPR5 or NT5C or SGPP1 or CTDSPL2 or PTPRQ or MTMR6 or DUSP11 or PTPDC1 or PLPP7 or SGPP2 or MTMR14 or INPPL1 or PMPCA or INPP5F or ASB12 or NT5M or PLPP6 or SACM1L or MDP1

21. MAR08813, EC 2.7.1.68
   1-phosphatidyl-1D-myo-inositol-3-phosphate + ATP → 1-phosphatidyl-1D-myo-inositol-3,4-bisphosphate + ADP + H+  (cytosol)
   Genes: PIP5K1B or PIP5K1A or PIP5KL1 or PIP5K1C Closed in the default model.

22. MAR06550, EC 3.1.3.67
   1-phosphatidyl-1D-myo-inositol-3,4-bisphosphate + H2O → 1-phosphatidyl-1D-myo-inositol-4-phosphate + Pi  (cytosol)
   Genes: TPTE2 or PTEN Closed in the default model.

23. MAR06551, EC 2.7.1.68
   1-phosphatidyl-1D-myo-inositol-4-phosphate + ATP → ADP + H+ + phosphatidylinositol-4,5-bisphosphate  (cytosol)
   Genes: PIP5K1B or PIP5K1A or PIP5KL1 or PIP5K1C Closed in the default model.

24. MAR06553, EC 3.1.3.78
   H2O + phosphatidylinositol-4,5-bisphosphate → 1-phosphatidyl-1D-myo-inositol-5-phosphate + Pi  (cytosol)
   Genes: PIP4P2 or PIP4P1 Closed in the default model.

25. MAR06583, EC 3.1.3.67
   1-phosphatidyl-1D-myo-inositol-5-phosphate + H2O → PI pool + Pi  (cytosol)
   Genes: TPTE2 or PTEN
   Evidence: PMID 7556092, 9367831 Closed in the default model.

26. MAR06587, EC 2.7.1.137
   1-phosphatidyl-1D-myo-inositol-5-phosphate + ATP → 1-phosphatidyl-myo-inositol-3,5-bisphosphate + ADP + H+  (cytosol)
   Genes: PIK3C3
   Evidence: PMID 9211928, 9043658, 11493657, 10358929 Closed in the default model.

27. MAR08824, EC 2.7.1.137
   1-phosphatidyl-1D-myo-inositol-5-phosphate + ATP → ADP + H+ + phosphatidylinositol-3,5-bisphosphate  (cytosol)
   Genes: PIK3C3 Closed in the default model.

28. MAR06591, EC 3.1.3.-
   H2O + phosphatidylinositol-3,5-bisphosphate → 1-phosphatidyl-1D-myo-inositol-5-phosphate + Pi  (cytosol)
   Genes: MTMR7 or PHPT1 or MTMR1 or MTMR2 or MTMR8 or TNS2 or NT5DC3 or FIG4 or PLPPR5 or NT5C or SGPP1 or CTDSPL2 or PTPRQ or MTMR6 or DUSP11 or PTPDC1 or PLPP7 or SGPP2 or MTMR14 or INPPL1 or PMPCA or INPP5F or NT5M or PLPP6 or SACM1L or MDP1
   Evidence: PMID 7556092 Closed in the default model.

29. MAR06595, EC 2.7.1.68
   ATP + phosphatidylinositol-3,5-bisphosphate → ADP + H+ + phosphatidylinositol-3,4,5-trisphosphate  (cytosol)
   Genes: PIP5K1B or PIP5K1A or PIP5KL1 or PIP5K1C
   Evidence: PMID 9211928, 10231032, 11493657, 10358929 Closed in the default model.

30. MAR06556, EC 3.1.3.67
   H2O + phosphatidylinositol-3,4,5-trisphosphate → phosphatidylinositol-4,5-bisphosphate + Pi  (cytosol)
   Genes: TPTE2 or PTEN Closed in the default model.

31. MAR06555, EC 2.7.1.153
   ATP + phosphatidylinositol-4,5-bisphosphate → ADP + H+ + phosphatidylinositol-3,4,5-trisphosphate  (cytosol)
   Genes: (PIK3CA and PIK3R1) or PIK3CB or PIK3R2 or PIK3CG or PIK3R3 or HCST or PIK3R5 or PIK3CD or PIK3R6 Closed in the default model.

32. MAR06557, EC 3.1.3.-
   H2O + phosphatidylinositol-3,4,5-trisphosphate → 1-phosphatidyl-1D-myo-inositol-3,4-bisphosphate + Pi  (cytosol)
   Genes: MTMR7 or PHPT1 or MTMR1 or MTMR2 or MTMR8 or TNS2 or NT5DC3 or FIG4 or PLPPR5 or NT5C or SGPP1 or CTDSPL2 or PTPRQ or MTMR6 or DUSP11 or PTPDC1 or PLPP7 or SGPP2 or MTMR14 or INPPL1 or PMPCA or INPP5F or ASB12 or NT5M or PLPP6 or SACM1L or MDP1
   Evidence: PMID 7556092 Closed in the default model.

33. MAR06592, EC 2.7.1.68
   1-phosphatidyl-1D-myo-inositol-3,4-bisphosphate + ATP → ADP + H+ + phosphatidylinositol-3,4,5-trisphosphate  (cytosol)
   Genes: PIP5K1B or PIP5K1A or PIP5KL1 or PIP5K1C
   Evidence: PMID 9211928, 10231032, 11493657, 10358929 Closed in the default model.

34. MAR06558, EC 3.1.3.67
   H2O + phosphatidylinositol-3,4,5-trisphosphate → phosphatidylinositol-3,5-bisphosphate + Pi  (cytosol)
   Genes: TPTE2 or PTEN
   Evidence: PMID 7556092 Closed in the default model.

35. MAR06559, EC 3.1.4.11
   H2O + phosphatidylinositol-4,5-bisphosphate → 1,2-diacylglycerol-LD-PI pool + D-myo-inositol-1,4,5-trisphosphate + H+  (cytosol)
   Genes: PLCB4 or PLCH1 or PLCD4 or PLCL1 or PLCG1 or PLCB2 or PLCE1 or PLCZ1 or PLCH2 or PLCB3 or PLCL2 or PLCD3 or PLCB1 or PLCD1 or PLCG2 or PLCXD2 Closed in the default model.

36. MAR06560, EC 3.1.3.56
   D-myo-inositol-1,4,5-trisphosphate + H2O → 1D-myo-inositol-1,4-bisphosphate + Pi  (cytosol)
   Genes: INPP5A or INPP5K or INPP5J Closed in the default model.

37. MAR06561, EC 3.1.3.57
   1D-myo-inositol-1,4-bisphosphate + H2O → 1D-myo-inositol-4-phosphate + Pi  (cytosol)
   Genes: INPP1 Closed in the default model.

38. MAR06562, EC 3.1.3.25
   1D-myo-inositol-4-phosphate + H2O → inositol + Pi  (cytosol)
   Genes: BPNT2 or IMPA1 or IMPA2 Closed in the default model.

39. MAR08806
   1D-myo-inositol-1,4-bisphosphate + H2O → inositol-1-phosphate + Pi  (cytosol) Closed in the default model.

40. MAR06563, EC 2.7.1.127
   ATP + D-myo-inositol-1,4,5-trisphosphate → 1D-myo-inositol-1,3,4,5-tetrakisphosphate + ADP + H+  (cytosol)
   Genes: ITPKC or ITPKA or ITPKB

41. MAR06564, EC 3.1.3.62
   1D-myo-inositol-1,3,4,5-tetrakisphosphate + H2O → D-myo-inositol-1,4,5-trisphosphate + Pi  (cytosol)
   Genes: MINPP1

42. MAR06573, EC 2.7.1.151
   ATP + D-myo-inositol-1,4,5-trisphosphate → 1D-myo-inositol-1,4,5,6-tetrakisphosphate + ADP + H+  (cytosol)
   Genes: IPMK Closed in the default model.

43. MAR06574, EC 2.7.1.151
   1D-myo-inositol-1,4,5,6-tetrakisphosphate + ATP → 1D-myo-inositol-1,3,4,5,6-pentakisphosphate + ADP + H+  (cytosol)
   Genes: IPMK Closed in the default model.

44. MAR06576, EC 2.7.1.158
   1D-myo-inositol-1,3,4,5,6-pentakisphosphate + ATP → ADP + H+ + myo-inositol-hexakisphosphate  (cytosol)
   Genes: IPPK Closed in the default model.

45. MAR07652, EC 2.7.4.21
   ATP + myo-inositol-hexakisphosphate → 5-pp-inspP5 + ADP  (cytosol)
   Genes: IP6K2 or PPIP5K2 or IP6K3 or PPIP5K1 or IP6K1 Closed in the default model.

46. MAR07655, EC 3.6.1.52
   5-pp-inspP5 + H2O → H+ + myo-inositol-hexakisphosphate + Pi  (cytosol)
   Genes: NUDT10 or NUDT4 or NUDT11 or NUDT3 Closed in the default model.

47. MAR07656, EC 2.7.4.24
   5-pp-inspP5 + ATP → 1D-myo-inositol-bisdiphosphate-tetrakisphosphate + ADP  (cytosol)
   Genes: PPIP5K2 or PPIP5K1 Closed in the default model.

48. MAR08835, EC 2.7.4.21
   1D-myo-inositol-bisdiphosphate-tetrakisphosphate + 2 H2O → 1D-myo-inositol-1,3,4,5,6-pentakisphosphate + H+ + Pi + PPi  (cytosol)
   Genes: IP6K2 or PPIP5K2 or IP6K3 or PPIP5K1 or IP6K1 Closed in the default model.

49. MAR10067
   1D-myo-inositol-1,3,4,5,6-pentakisphosphate + H2O → 1D-myo-inositol-1,4,5,6-tetrakisphosphate + Pi  (cytosol)
   Genes: IPMK Closed in the default model.

50. MAR10068
   1D-myo-inositol-1,4,5,6-tetrakisphosphate + H2O → D-myo-inositol-1,4,5-trisphosphate + Pi  (cytosol) Closed in the default model.

51. MAR06565, EC 3.1.3.56, 3.1.3.86
   1D-myo-inositol-1,3,4,5-tetrakisphosphate + H2O → 1D-myo-inositol-1,3,4-trisphosphate + Pi  (cytosol)
   Genes: INPP5A or INPP5K or INPP5D or INPP5J Closed in the default model.

52. MAR06566, EC 2.7.1.159
   1D-myo-inositol-1,3,4-trisphosphate + ATP → 1D-myo-inositol-1,3,4,5-tetrakisphosphate + ADP + H+  (cytosol)
   Genes: ITPK1 Closed in the default model.

53. MAR06567, EC 2.7.1.159
   1D-myo-inositol-1,3,4-trisphosphate + ATP → 1D-myo-inositol-1,3,4,6-tetrakisphosphate + ADP + H+  (cytosol)
   Genes: ITPK1 Closed in the default model.

54. MAR06568, EC 2.7.1.140
   1D-myo-inositol-1,3,4,6-tetrakisphosphate + ATP → 1D-myo-inositol-1,3,4,5,6-pentakisphosphate + ADP + H+  (cytosol)
   Genes: IPMK Closed in the default model.

55. MAR06569, EC 3.1.3.57
   1D-myo-inositol-1,3,4-trisphosphate + H2O → 1D-myo-inositol-3,4-bisphosphate + Pi  (cytosol)
   Genes: INPP1 Closed in the default model.

56. MAR06570, EC 3.1.3.66
   1D-myo-inositol-3,4-bisphosphate + H2O → 1D-myo-inositol-3-phosphate + Pi  (cytosol)
   Genes: INPP4A or INPP4B Closed in the default model.

57. MAR08801
   1D-myo-inositol-1,3,4-trisphosphate + H2O → inositol-1,3-bisphosphate + Pi  (cytosol) Closed in the default model.

58. MAR08802
   H2O + inositol-1,3-bisphosphate → inositol-1-phosphate + Pi  (cytosol)
   Genes: MTM1 Closed in the default model.

59. MAR08822, EC 3.1.4.11
   1-phosphatidyl-1D-myo-inositol-4-phosphate + H2O → 1,2-diacylglycerol-LD-PI pool + 1D-myo-inositol-1,4-bisphosphate + H+  (cytosol)
   Genes: PLCB4 or PLCH1 or PLCD4 or PLCL1 or PLCG1 or PLCB2 or PLCE1 or PLCZ1 or PLCH2 or PLCB3 or PLCL2 or PLCD3 or PLCB1 or PLCD1 or PLCG2 or PLCXD2 Closed in the default model.

60. MAR08815, EC 2.7.1.68
   1-phosphatidyl-1D-myo-inositol-3-phosphate + ATP → ADP + H+ + phosphatidylinositol-3,5-bisphosphate  (cytosol)
   Genes: PIP5K1B or PIP5K1A or PIP5KL1 or PIP5K1C Closed in the default model.

61. MAR06580, EC 2.7.1.68
   ATP + PI pool → 1-phosphatidyl-1D-myo-inositol-5-phosphate + ADP + H+  (Golgi apparatus)
   Genes: PIP5K1B or PIP5K1A or PIP5KL1 or PIP5K1C
   Evidence: PMID 9211928, 10231032, 11493657, 10358929 Closed in the default model.

62. MAR06584, EC 3.1.3.67
   1-phosphatidyl-1D-myo-inositol-5-phosphate + H2O → PI pool + Pi  (Golgi apparatus)
   Genes: TPTE2 or PTEN
   Evidence: PMID 7556092, 9367831 Closed in the default model.

63. MAR06581, EC 2.7.1.68
   ATP + PI pool → 1-phosphatidyl-1D-myo-inositol-5-phosphate + ADP + H+  (endoplasmic reticulum)
   Genes: PIP5K1B or PIP5K1A or PIP5KL1 or PIP5K1C
   Evidence: PMID 9211928, 10231032, 11493657, 10358929 Closed in the default model.

64. MAR06585, EC 3.1.3.67
   1-phosphatidyl-1D-myo-inositol-5-phosphate + H2O → PI pool + Pi  (endoplasmic reticulum)
   Genes: TPTE2 or PTEN
   Evidence: PMID 7556092, 9367831 Closed in the default model.

65. MAR08799, EC 2.7.1.151
   1D-myo-inositol-1,3,4,5-tetrakisphosphate + ATP → 1D-myo-inositol-1,3,4,5,6-pentakisphosphate + ADP + H+  (nucleus)
   Genes: IPMK Closed in the default model.

66. MAR08803, EC 2.7.1.151
   1D-myo-inositol-1,4,5,6-tetrakisphosphate + ATP → 1D-myo-inositol-1,3,4,5,6-pentakisphosphate + ADP + H+  (nucleus)
   Genes: IPMK Closed in the default model.

67. MAR08804, EC 2.7.1.151
   ATP + D-myo-inositol-1,4,5-trisphosphate → 1D-myo-inositol-1,4,5,6-tetrakisphosphate + ADP + H+  (nucleus)
   Genes: IPMK Closed in the default model.

68. MAR08805, EC 2.7.1.151
   ATP + D-myo-inositol-1,4,5-trisphosphate → 1D-myo-inositol-1,3,4,5-tetrakisphosphate + ADP + H+  (nucleus)
   Genes: IPMK Closed in the default model.

69. MAR08807, EC 3.1.3.67
   H2O + phosphatidylinositol-3,4,5-trisphosphate → phosphatidylinositol-4,5-bisphosphate + Pi  (nucleus)
   Genes: PTEN Closed in the default model.

70. MAR08816
   ATP + phosphatidylinositol-4,5-bisphosphate → ADP + H+ + phosphatidylinositol-3,4,5-trisphosphate  (nucleus)
   Genes: PIK3CB or PIK3CG or PIK3CA or PIK3CD Closed in the default model.

71. MAR08808
   H2O + phosphatidylinositol-3,4,5-trisphosphate → 1-phosphatidyl-1D-myo-inositol-3,4-bisphosphate + Pi  (nucleus)
   Genes: INPPL1 or INPP5D

72. MAR08809
   1-phosphatidyl-1D-myo-inositol-3,4-bisphosphate + H2O → 1-phosphatidyl-1D-myo-inositol-4-phosphate + Pi  (nucleus)
   Genes: MTM1 Closed in the default model.

73. MAR08819
   1-phosphatidyl-1D-myo-inositol-4-phosphate + ATP → 1-phosphatidyl-1D-myo-inositol-3,4-bisphosphate + ADP + H+  (nucleus)
   Genes: (PIK3C2A and PIK3C2B) or PIK3C2G Closed in the default model.

74. MAR08810
   1-phosphatidyl-1D-myo-inositol-3,4-bisphosphate + H2O → 1-phosphatidyl-1D-myo-inositol-3-phosphate + Pi  (nucleus)
   Genes: INPP4A or INPP4B Closed in the default model.

75. MAR08812
   1-phosphatidyl-1D-myo-inositol-3-phosphate + H2O → PI pool + Pi  (nucleus)
   Genes: MTM1 Closed in the default model.

76. MAR08829
   ATP + PI pool → 1-phosphatidyl-1D-myo-inositol-3-phosphate + ADP + H+  (nucleus)
   Genes: PIK3C3 Closed in the default model.

77. MAR08814
   1-phosphatidyl-1D-myo-inositol-3-phosphate + ATP → 1-phosphatidyl-1D-myo-inositol-3,4-bisphosphate + ADP + H+  (nucleus)
   Genes: PIP5K1B or PIP5K1A or PIP5KL1 or PIP5K1C Closed in the default model.

78. MAR08811
   1-phosphatidyl-1D-myo-inositol-3,4-bisphosphate + ATP → ADP + H+ + phosphatidylinositol-3,4,5-trisphosphate  (nucleus)
   Genes: PIP5K1B or PIP5K1A or PIP5KL1 or PIP5K1C

79. MAR08830
   ATP + PI pool → 1-phosphatidyl-1D-myo-inositol-4-phosphate + ADP + H+  (nucleus)
   Genes: PI4K2B or PI4KB or PI4K2A or PI4KA Closed in the default model.

80. MAR08820
   1-phosphatidyl-1D-myo-inositol-4-phosphate + H2O → PI pool + Pi  (nucleus) Closed in the default model.

81. MAR08831
   ATP + PI pool → 1-phosphatidyl-1D-myo-inositol-5-phosphate + ADP + H+  (nucleus)
   Genes: PIP5K1B or PIP5K1A or PIP5KL1 or PIP5K1C Closed in the default model.

82. MAR08826
   1-phosphatidyl-1D-myo-inositol-5-phosphate + ATP → ADP + H+ + phosphatidylinositol-4,5-bisphosphate  (nucleus)
   Genes: PIP4K2A or PIP4K2C or PIP4K2B Closed in the default model.

83. MAR08817
   H2O + phosphatidylinositol-4,5-bisphosphate → 1-phosphatidyl-1D-myo-inositol-4-phosphate + Pi  (nucleus)
   Genes: SYNJ2 or OCRL or INPP5E or SYNJ1 or INPP5B Closed in the default model.

84. MAR08821
   1-phosphatidyl-1D-myo-inositol-4-phosphate + ATP → ADP + H+ + phosphatidylinositol-4,5-bisphosphate  (nucleus)
   Genes: PIP5K1B or PIP5K1A or PIP5KL1 or PIP5K1C Closed in the default model.

85. MAR08818, EC 3.1.4.11
   H2O + phosphatidylinositol-4,5-bisphosphate → D-myo-inositol-1,4,5-trisphosphate + H+ + 1,2-diacylglycerol-LD-PI pool  (nucleus)
   Genes: PLCB4 or PLCD4 or PLCG1 or PLCB2 or PLCE1 or PLCZ1 or PLCB3 or PLCD3 or PLCB1 or PLCD1 or PLCG2 Closed in the default model.

86. MAR08823, EC 3.1.4.11
   1-phosphatidyl-1D-myo-inositol-4-phosphate + H2O → 1D-myo-inositol-1,4-bisphosphate + H+ + 1,2-diacylglycerol-LD-PI pool  (nucleus)
   Genes: PLCB1 Closed in the default model.

87. MAR08833, EC 3.1.4.11
   H2O + PI pool → H+ + inositol-1-phosphate + 1,2-diacylglycerol-LD-PI pool  (nucleus)
   Genes: PLCB1 Closed in the default model.

Genes: PLCB4, PLCH1, PLCD4, PLCL1, PLCG1, PLCB2, PLCE1, PLCZ1, PLCH2, PLCB3, PLCL2, PLCD3, PLCB1, PLCD1, PLCG2, PLCXD2, ISYNA1, MIOX, BPNT2, IMPA1, IMPA2, PIK3C3, MTMR12, MTM1, PIKFYVE, MTMR7, PHPT1, MTMR1, MTMR2, MTMR8, TNS2, NT5DC3, FIG4, PLPPR5, NT5C, SGPP1, CTDSPL2, PTPRQ, MTMR6, DUSP11, PTPDC1, PLPP7, SGPP2, MTMR14, INPPL1, PMPCA, INPP5F, ASB12, NT5M, PLPP6, SACM1L, MDP1, PI4K2B, PI4KB, PI4K2A, PI4KA, PIK3C2A, PIK3C2B, PIK3C2G, PIK3R5, INPP4A, INPP4B, TPTE2, PTEN, PIP5K1B, PIP5K1A, PIP5KL1, PIP5K1C, SYNJ2, OCRL, INPP5E, SYNJ1, INPP5B, PIP4P2, PIP4P1, PIP4K2A, PIP4K2C, PIP4K2B, PIK3CA, PIK3R1, PIK3CB, PIK3R2, PIK3CG, PIK3R3, HCST, PIK3CD, PIK3R6, INPP5A, INPP5K, INPP5J, INPP1, ITPKC, ITPKA, ITPKB, MINPP1, INPP5D, ITPK1, IPMK, IPPK, IP6K2, PPIP5K2, IP6K3, PPIP5K1, IP6K1, NUDT10, NUDT4, NUDT11, NUDT3